Cysteine Metabolism in Klebsiella pneumoniae strain iKP_SF1197
Subsystem of iYL1228 strain model iKP_SF1197, a genome-scale metabolic model of Klebsiella pneumoniae strain iKP_SF1197. It holds 12 reactions and 23 genes.

1. Alanyl aminopeptidase (cys-gly), EC 3.4.11.1, 3.4.11.2, 3.4.11.23
   Cys Gly C5H10N2O3S + H2O => L-Cysteine + Glycine  (cytosol)
   Genes: KPSF_03305 or KPSF_02140 or KPSF_02698 or KPSF_02147

2. Cysteine Desulfhydrase, EC 4.4.1.1, 4.4.1.28, 4.4.1.8
   L-Cysteine + H2O => Hydrogen sulfide + Ammonium + Pyruvate  (cytosol)
   Genes: KPSF_02322

3. Cysteine synthase, EC 2.5.1.47, 2.5.1.65
   O-Acetyl-L-serine + Hydrogen sulfide => Acetate + L-Cysteine + H+  (cytosol)
   Genes: KPSF_01975 or KPSF_01967 or KPSF_01119

4. D-cysteine desulfhydrase, EC 4.4.1.15
   D-Cysteine + H2O => Hydrogen sulfide + Ammonium + Pyruvate  (cytosol)
   Genes: KPSF_04713

5. L-cysteine sulfinic acid desulfurase, EC 4.1.1.12, 4.4.1.1
   3-Sulfino-L-alanine + 2 H+ => L-Alanine + Sulfur dioxide  (cytosol)
   Genes: KPSF_02893

6. 3-mercaptopyruvate sulfurtransferase, EC 2.8.1.2
   Hydrogen cyanide + Mercaptopyruvate => H+ + Pyruvate + Thiocyanate  (cytosol)
   Genes: KPSF_02137

7. Sulfate adenyltransferase, EC 2.7.7.4
   ATP C10H12N5O13P3 + GTP C10H12N5O14P3 + H2O + Sulfate => Adenosine 5'-phosphosulfate + GDP C10H12N5O11P2 + Phosphate + Diphosphate  (cytosol)
   Genes: KPSF_02825 and KPSF_02826

8. Adenylyl-sulfate kinase, EC 2.7.1.25
   Adenosine 5'-phosphosulfate + ATP C10H12N5O13P3 => ADP C10H12N5O10P2 + H+ + 3'-Phosphoadenylyl sulfate  (cytosol)
   Genes: KPSF_02824

9. Phosphoadenylyl-sulfate reductase (thioredoxin), EC 1.8.4.8
   3'-Phosphoadenylyl sulfate + Reduced thioredoxin => 2 H+ + Adenosine 3',5'-bisphosphate + Sulfite + Oxidized thioredoxin  (cytosol)
   Genes: (KPSF_02829 and KPSF_02191) or (KPSF_02829 and KPSF_04104)

10. Sulfite reductase (NADPH2), EC 1.8.1.2
   5 H+ + 3 NADPH + Sulfite => 3 H2O + Hydrogen sulfide + 3 NADP+  (cytosol)
   Genes: KPSF_02831 and KPSF_02830

11. Phosphoadenylyl-sulfate reductase (glutaredoxin), EC 1.8.4.8
   Glutaredoxin (reduced) + 3'-Phosphoadenylyl sulfate => Glutaredoxin (oxidized) + 2 H+ + Adenosine 3',5'-bisphosphate + Sulfite  (cytosol)
   Genes: (KPSF_02829 and KPSF_03232) or (KPSF_02829 and KPSF_04895) or KPSF_02829 or (KPSF_02829 and KPSF_01629)

12. Serine O-acetyltransferase, EC 2.3.1.30
   Acetyl-CoA + L-Serine <=> O-Acetyl-L-serine + CoA  (cytosol)
   Genes: KPSF_01626

Genes: KPSF_02824, KPSF_03305, KPSF_02140, KPSF_02698, KPSF_02147, KPSF_04713, KPSF_02322, KPSF_01975, KPSF_01967, KPSF_01119, KPSF_02893, KPSF_02137, KPSF_02829, KPSF_02191, KPSF_04104, KPSF_03232, KPSF_04895, KPSF_01629, KPSF_02825, KPSF_02826, KPSF_01626, KPSF_02831, KPSF_02830